One subsystem of SRR9219957.asm1 (Gibbons-Lab/2021_microbiome_course_data), a genome-scale metabolic model of an organism or community that the file does not name: 11 reactions and 14 genes.
The model file names no subsystems; reactions are grouped by the subsystem or pathway that their identifiers have in BiGG, VMH, KEGG or MetaCyc, so a group may be only a fragment of its pathway.

1. L-arginine transport via ABC system, EC 3.6.3.21
   L-Arginine [extracellular space] + ATP [cytosol] + H2O [cytosol] => ADP [cytosol] + L-Arginine [cytosol] + H+ [cytosol] + Phosphate [cytosol]
   Genes: k141_10_3 or k141_23_27 or k141_27_77 or k141_27_78 or k141_44_17 or (k141_10_3 and k141_23_27 and k141_8_14) or (k141_23_26 and k141_23_27 and k141_23_28)

2. L-asparagine transport via ABC system
   L-Asparagine [extracellular space] + ATP [cytosol] + H2O [cytosol] => ADP [cytosol] + L-Asparagine [cytosol] + H+ [cytosol] + Phosphate [cytosol]
   Genes: k141_10_3 or k141_23_27 or k141_27_77 or k141_27_78 or k141_44_17

3. Glycine transport via ABC system
   ATP [cytosol] + Glycine [extracellular space] + H2O [cytosol] => ADP [cytosol] + Glycine [cytosol] + H+ [cytosol] + Phosphate [cytosol]
   Genes: k141_10_3 or k141_23_27 or k141_27_77 or k141_27_78 or k141_44_17

4. L-lysine transport via ABC system, EC 3.6.3.21
   ATP [cytosol] + H2O [cytosol] + L-Lysine [extracellular space] => ADP [cytosol] + H+ [cytosol] + L-Lysine [cytosol] + Phosphate [cytosol]
   Genes: k141_10_3 or k141_23_27 or k141_27_76 or k141_27_77 or k141_27_78 or k141_44_17

5. NAabc
   ATP [cytosol] + H2O [cytosol] + Sodium [extracellular space] => ADP [cytosol] + H+ [cytosol] + Sodium [cytosol] + Phosphate [cytosol]
   Genes: k141_34_130 or k141_65_16

6. NO3abc
   ATP [cytosol] + H2O [cytosol] + Nitrate [extracellular space] => ADP [cytosol] + H+ [cytosol] + Nitrate [cytosol] + Phosphate [cytosol]
   Genes: k141_58_236

7. PHEabc
   ATP [cytosol] + H2O [cytosol] + L-Phenylalanine [extracellular space] => ADP [cytosol] + H+ [cytosol] + L-Phenylalanine [cytosol] + Phosphate [cytosol]
   Genes: k141_10_3 or k141_23_27 or k141_27_77 or k141_27_78 or k141_44_17

8. L-serine transport via ABC system
   ATP [cytosol] + H2O [cytosol] + L-Serine [extracellular space] => ADP [cytosol] + H+ [cytosol] + Phosphate [cytosol] + L-Serine [cytosol]
   Genes: k141_10_3 or k141_23_27 or k141_27_77 or k141_27_78 or k141_44_17

9. L-threonine transport via ABC system
   ATP [cytosol] + H2O [cytosol] + L-Threonine [extracellular space] => ADP [cytosol] + H+ [cytosol] + Phosphate [cytosol] + L-Threonine [cytosol]
   Genes: k141_10_3 or k141_23_27 or k141_27_77 or k141_27_78 or k141_44_17 or (k141_35_94 and k141_36_118)

10. TRPabc
   ATP [cytosol] + H2O [cytosol] + L-Tryptophan [extracellular space] => ADP [cytosol] + H+ [cytosol] + Phosphate [cytosol] + L-Tryptophan [cytosol]
   Genes: k141_10_3 or k141_23_27 or k141_27_77 or k141_27_78 or k141_44_17

11. TYRabc
   ATP [cytosol] + H2O [cytosol] + L-Tyrosine [extracellular space] => ADP [cytosol] + H+ [cytosol] + Phosphate [cytosol] + L-Tyrosine [cytosol]
   Genes: k141_10_3 or k141_23_27 or k141_27_77 or k141_27_78 or k141_44_17

Subsystem: ATP-driven transport